# Cardiolipin Biosynthesis CL(i-13:0/19:0/i-24:0/i-24:0) (PW333851)

Organism: Mus musculus
Category: Metabolic
Propagated by homology from PW247402

## Summary
Cardiolipin (CL) is an important component of the inner mitochondrial membrane where it constitutes about 20% of the total lipid composition. It is essential for the optimal function of numerous enzymes that are involved in mitochondrial energy metabolism (Wikipedia). Cardiolipin biosynthesis occurs mainly in the mitochondria, but there also exists an alternative synthesis route for CDP-diacylglycerol that takes place in the endoplasmic reticulum. This second route may supplement this pathway. All membrane-localized enzymes are coloured dark green in the image. First, dihydroxyacetone phosphate (or glycerone phosphate) from glycolysis is used by the cytosolic enzyme glycerol-3-phosphate dehydrogenase [NAD(+)] to synthesize sn-glycerol 3-phosphate. Second, the mitochondrial outer membrane enzyme glycerol-3-phosphate acyltransferase esterifies an acyl-group to the sn-1 position of sn-glycerol 3-phosphate to form 1-acyl-sn-glycerol 3-phosphate (lysophosphatidic acid or LPA). Third, the enzyme 1-acyl-sn-glycerol-3-phosphate acyltransferase converts LPA into phosphatidic acid (PA or 1,2-diacyl-sn-glycerol 3-phosphate) by esterifying an acyl-group to the sn-2 position of the glycerol backbone. PA is then transferred to the inner mitochondrial membrane to continue cardiolipin synthesis. Fourth, magnesium-dependent phosphatidate cytidylyltransferase catalyzes the conversion of PA into CDP-diacylglycerol. Fifth, CDP-diacylglycerol--glycerol-3-phosphate 3-phosphatidyltransferase synthesizes phosphatidylglycerophosphate (PGP). Sixth, phosphatidylglycerophosphatase and protein-tyrosine phosphatase dephosphorylates PGP to form phosphatidylglycerol (PG). Last, cardiolipin synthase catalyzes the synthesis of cardiolipin by transferring a phosphatidyl group from a second CDP-diacylglycerol to PG. It requires a divalent metal cation cofactor.

## Reactions among these elements
1. Dihydroxyacetone phosphate + NADH => Glycerol 3-phosphate + NAD; enzyme: Glycerol-3-phosphate dehydrogenase [NAD(+)], cytoplasmic (Gpd1)
2. Isotridecanoyl-CoA + Glycerol 3-phosphate => Coenzyme A + LysoPA(i-13:0/0:0); enzyme: Glycerol-3-phosphate acyltransferase

## Proteins
Glycerol-3-phosphate dehydrogenase [NAD(+)], cytoplasmic (Gpd1, P13707); Glycerol-3-phosphate dehydrogenase [NAD(+)], cytoplasmic (Gpd1, Q5DTS5); 1-Acyl-sn-glycerol-3-phosphate acyltransferase epsilon (Agpat5, Q9D1E8); 1-acyl-sn-glycerol-3-phosphate acyltransferase epsilon (Agpat5, Q8CGN6); Phosphatidate cytidylyltransferase 2 (Cds2, Q99L43); Phosphatidate cytidylyltransferase 2 (Cds2, Q6NSU1); CDP-diacylglycerol--glycerol-3-phosphate 3-phosphatidyltransferase, mitochondrial (Pgs1, Q8BHF7); CDP-diacylglycerol--glycerol-3-phosphate 3-phosphatidyltransferase, mitochondrial (Pgs1, Q8R4R7); Phosphatidylglycerophosphatase and protein-tyrosine phosphatase 1 (Ptpmt1, Q66GT5); Phosphatidylglycerophosphatase and protein-tyrosine phosphatase 1 (Ptpmt1, Q9D622); Glycerol-3-phosphate acyltransferase; Cardiolipin synthase

## Genes in the diagram
Gpam, Crls1

## Metabolites
CDP-DG(i-24:0/i-24:0); Coenzyme A; Cytidine monophosphate; Cytidine triphosphate; Dihydroxyacetone phosphate; Glycerol 3-phosphate; Hydrogen Ion; Isotridecanoyl-CoA; LysoPA(i-13:0/0:0); NAD; NADH; Nonadecanoyl-CoA; PG(16:0/16:0); Phosphate; Pyrophosphate; Water